Mada85 (Talon-Jost/SynCom): guanosine ribonucleotides de novo biosynthesis
Organism: an organism or community that the file does not name
7 reactions and 4 genes.

1. IMP:NAD+ oxidoreductase, EC 1.1.1.205, 1.2.1.14
   H2O + NAD + IMP ⇌ H+ + NADH + XMP  (cytosol)
   Genes: gnl_DSMZ_unitig_0_quiver_consensus_2533336_2531858 or gnl_DSMZ_unitig_0_quiver_consensus_266025_264610

2. Xanthosine-5'-phosphate:ammonia ligase (AMP-forming), EC 6.3.5.2, 6.3.4.1
   NH3 + ATP + XMP → PPi + 3 H+ + AMP + GMP  (cytosol)
   Genes: gnl_DSMZ_unitig_0_quiver_consensus_2518275_2516710

3. ATP:GMP phosphotransferase, EC 2.7.4.8
   H+ + ATP + GMP ⇌ ADP + GDP  (cytosol)
   Genes: gnl_DSMZ_unitig_0_quiver_consensus_1828566_1828036

4. Xanthosine-5'-phosphate:L-glutamine amido-ligase (AMP-forming), EC 6.3.5.2, 6.3.4.1
   H2O + ATP + L-Glutamine + XMP → PPi + 3 H+ + L-Glutamate + AMP + GMP  (cytosol)
   Genes: gnl_DSMZ_unitig_0_quiver_consensus_2518275_2516710

5. ATP:(d)GMP phosphotransferase, EC 2.7.4.8
   H+ + ATP + dGMP ⇌ ADP + dGDP  (cytosol)
   Genes: gnl_DSMZ_unitig_0_quiver_consensus_1828566_1828036

6. 6-thioinosine 5'-monophosphate:NAD+ oxidoreductase, EC 1.1.1.205, 1.2.1.14
   H2O + NAD + 6-Thioinosine 5'-monophosphate ⇌ H+ + NADH + 6-Thioxanthine 5'-monophosphate  (cytosol)
   Genes: gnl_DSMZ_unitig_0_quiver_consensus_2533336_2531858 or gnl_DSMZ_unitig_0_quiver_consensus_266025_264610

7. 6-thioxanthine 5'-monophosphate:L-glutamine amido-ligase (AMP-forming), EC 6.3.5.2, 6.3.4.1
   H2O + ATP + L-Glutamine + 6-Thioxanthine 5'-monophosphate → PPi + 3 H+ + L-Glutamate + AMP + 6-Thioguanosine monophosphate  (cytosol)
   Genes: gnl_DSMZ_unitig_0_quiver_consensus_2518275_2516710

Genes: gnl_DSMZ_unitig_0_quiver_consensus_1828566_1828036, gnl_DSMZ_unitig_0_quiver_consensus_2533336_2531858, gnl_DSMZ_unitig_0_quiver_consensus_266025_264610, gnl_DSMZ_unitig_0_quiver_consensus_2518275_2516710